One subsystem of Gut microbiome atlas model msp_0144, a genome-scale metabolic model of [Clostridium] sp. CAG:138 (metagenomic species pangenome msp_0144): 14 reactions.
The model file names no subsystems; reactions are grouped by the subsystem or pathway that their identifiers have in BiGG, VMH, KEGG or MetaCyc, so a group may be only a fragment of its pathway.

reaction | equation | compartment | EC | gene rule | PMID
ATP:NAD+ 2'-phosphotransferase | ATP + NAD => NADP + ADP | cytosol | 2.7.1.23 | - | -
ATP:nicotinamide-nucleotide adenylyltransferase | ATP + Nicotinamide ribonucleotide <=> NAD + PPi | cytosol | 2.7.7.1, 2.7.7.18 | - | -
L-aspartate oxidase | O2 + L-Aspartate => H2O2 + H+ + Iminoaspartate | cytosol | 1.4.3.16 | - | -
Nicotinamide-D-ribonucleotide amidohydrolase | H2O + Nicotinamide ribonucleotide => NH3 + Nicotinate ribonucleotide | cytosol | 3.5.1.42 | - | -
Nicotinate D-ribonucleotide:pyrophosphate phosphoribosyltransferase | PPi + Nicotinate ribonucleotide <=> H+ + PRPP + Niacin | cytosol | 2.4.2.11 | - | -
Nicotinate D-ribonucleoside:orthophosphate ribosyltransferase | Phosphate + Nicotinate D-ribonucleoside <=> Niacin + Ribose 1-phosphate | cytosol | 2.4.2.1 | - | -
N-Ribosylnicotinamide:orthophosphate ribosyltransferase | Phosphate + N-Ribosylnicotinamide <=> Nicotinamide + Ribose 1-phosphate | cytosol | 2.4.2.1 | - | -
Nicotinamide amidohydrolase | H2O + Nicotinamide => NH3 + Niacin | cytosol | 3.5.1.19 | - | -
ATP:nicotinamide-nucleotide adenylyltransferase | ATP + Nicotinate ribonucleotide <=> PPi + Deamido-NAD | cytosol | 2.7.7.1, 2.7.7.18 | - | -
Deamino-NAD+:ammonia ligase (AMP-forming) | ATP + NH3 + Deamido-NAD => NAD + PPi + AMP | cytosol | 6.3.1.5 | - | -
Deamido-NAD+:L-glutamine amido-ligase (AMP-forming) | H2O + ATP + L-Glutamine + Deamido-NAD => NAD + PPi + AMP + L-Glutamate | cytosol | 6.3.5.1 | - | -
Nicotinate D-ribonucleotide phosphohydrolase | H2O + Nicotinate ribonucleotide => Phosphate + H+ + Nicotinate D-ribonucleoside | cytosol | 3.1.3.5 | - | -
Nicotinamide ribonucleotide phosphohydrolase | H2O + Nicotinamide ribonucleotide => Phosphate + H+ + N-Ribosylnicotinamide | cytosol | 3.1.3.5 | - | -
N-Ribosylnicotinamide ribohydrolase | H2O + N-Ribosylnicotinamide => H+ + D-Ribose + Nicotinamide | cytosol | 3.2.2.1 | - | -

Subsystem: Nicotinate and nicotinamide metabolism